Glutamate metabolism in Streptococcus agalactiae CCUG 44110
Subsystem of AGORA2 Streptococcus agalactiae CCUG 44110, a genome-scale metabolic model of Streptococcus agalactiae CCUG 44110, version 2.01. It holds 6 reactions and 6 genes.

1. glutamate racemase (GLUR), EC 5.1.1.3
   D-Glutamate ⇌ L-glutamate  (cytosol)
   Genes: 1105264.3.1381.peg
   MetaNetX MNXR31606

2. L-Alanine Transaminase (ALATA_L), EC 2.6.1.2
   2-Oxoglutarate + L-alanine ⇌ L-glutamate + Pyruvate  (cytosol)
   Genes: 1105264.3.1310.peg
   Rhea 19456; KEGG R00258; MetaNetX MNXR95698

3. ATP:L-glutamate 1-phosphotransferase (G1PT)
   ATP + L-glutamate + H+ ⇌ ADP + L-Glutamyl 1-phosphate  (cytosol)
   Genes: SAG0072_RS118070 or WP_017645943.1

4. Glutamine Synthetase (GLNS), EC 6.3.1.2
   ATP + L-glutamate + Ammonium → ADP + L-glutamine + H+ + phosphate  (cytosol)
   Genes: 1105264.3.621_18.peg
   Rhea 16172; KEGG R00253; MetaNetX MNXR100024

5. glutamate dehydrogenase (NADP) (GLUDy), EC 1.4.1.4
   L-glutamate + H2O + NADP+ ⇌ 2-Oxoglutarate + H+ + NADPH + Ammonium  (cytosol)
   Genes: 1105264.3.870_8.peg
   MetaNetX MNXR82980

6. 1-pyrroline-5-carboxylate dehydrogenase (P5CD), EC 1.5.1.12
   1-Pyrroline-5-carboxylate + 2 H2O + NAD+ → L-glutamate + H+ + NADH  (cytosol)
   MetaNetX MNXR69619